Glycolysis / Gluconeogenesis - Pseudomonas simiae PICF7
KEGG pathway pff00010
Organism: Pseudomonas simiae PICF7 (Prokaryotes > Bacteria > other Gammaproteobacteria > Pseudomonas)
The steps and any description are KEGG's general ones. This genome's genes are matched to them by orthology.
Only part of this genome's gene assignments is listed here.
Class: Metabolism > Carbohydrate metabolism

[Reactions]
D-Glyceraldehyde 3-phosphate <=> 3-Phospho-D-glyceroyl phosphate. D-Glyceraldehyde 3-phosphate + Orthophosphate + NAD+ <=> 3-Phospho-D-glyceroyl phosphate + NADH + H+ (R01061, EC 1.2.1.12). Catalysed by glyceraldehyde 3-phosphate dehydrogenase (phosphorylating): PFLUOLIPICF700560.
3-Phospho-D-glycerate <=> 2-Phospho-D-glycerate. 2-Phospho-D-glycerate <=> 3-Phospho-D-glycerate (R01518, EC 5.4.2.12). Catalysed by 2,3-bisphosphoglycerate-independent phosphoglycerate mutase: PFLUOLIPICF706635.
Oxaloacetate => Phosphoenolpyruvate. ATP + Oxaloacetate <=> ADP + Phosphoenolpyruvate + CO2 (R00341, EC 4.1.1.49). Catalysed by phosphoenolpyruvate carboxykinase (ATP): PFLUOLIPICF707005.
Pyruvate + Thiamin diphosphate => 2-(alpha-Hydroxyethyl)thiamine diphosphate. Pyruvate + Thiamin diphosphate <=> 2-(alpha-Hydroxyethyl)thiamine diphosphate + CO2 (R00014, EC 1.2.4.1). Catalysed by pyruvate dehydrogenase E1 component: aceE (PFLUOLIPICF724500).
2-(alpha-Hydroxyethyl)thiamine diphosphate + Enzyme N6-(lipoyl)lysine <=> [Dihydrolipoyllysine-residue acetyltransferase] S-acetyldihydrolipoyllysine + Thiamin diphosphate (R03270, EC 1.2.4.1). Catalysed by pyruvate dehydrogenase E1 component: aceE.
Enzyme N6-(dihydrolipoyl)lysine <=> Enzyme N6-(lipoyl)lysine. Enzyme N6-(dihydrolipoyl)lysine + NAD+ <=> Enzyme N6-(lipoyl)lysine + NADH + H+ (R07618, EC 1.8.1.4). Catalysed by dihydrolipoyl dehydrogenase: PFLUOLIPICF718795, PFLUOLIPICF727955.
alpha-D-Glucose <=> beta-D-Glucose (R01602, EC 5.1.3.3). Catalysed by aldose 1-epimerase: PFLUOLIPICF726360.
alpha-D-Glucose 6-phosphate <=> beta-D-Glucose 6-phosphate (R02739, EC 5.1.3.15). Catalysed by glucose-6-phosphate 1-epimerase: PFLUOLIPICF708685.
Pyruvate <=> Phosphoenolpyruvate. ATP + Pyruvate + H2O <=> AMP + Phosphoenolpyruvate + Orthophosphate (R00199, EC 2.7.9.2). Catalysed by pyruvate, water dikinase: PFLUOLIPICF715535.
Acetyl-CoA => Acetate. ATP + Acetate + CoA <=> ADP + Acetyl-CoA + Orthophosphate (R00229, EC 6.2.1.13). Catalysed by acetate---CoA ligase (ADP-forming): PFLUOLIPICF726670.
Acetate => Acetyl-CoA. ATP + Acetate + CoA <=> AMP + Diphosphate + Acetyl-CoA (R00235, EC 6.2.1.1). Catalysed by acetyl-CoA synthetase: PFLUOLIPICF712525, PFLUOLIPICF714800, PFLUOLIPICF718090, PFLUOLIPICF726510.
Acetaldehyde <=> Acetate. Acetaldehyde + NAD+ + H2O <=> Acetate + NADH + H+ (R00710, EC 1.2.1.3). Catalysed by aldehyde dehydrogenase (NAD+): PFLUOLIPICF718140, PFLUOLIPICF721905, PFLUOLIPICF726225.
Acetaldehyde <=> Acetate. Acetaldehyde + NADP+ + H2O <=> Acetate + NADPH + H+ (R00711, EC 1.2.1.-). Catalysed by aldehyde dehydrogenase: PFLUOLIPICF711665, PFLUOLIPICF718925.
Ethanol <=> Acetaldehyde. Ethanol + NADP+ <=> Acetaldehyde + NADPH + H+ (R00746, EC 1.1.1.2). Catalysed by alcohol dehydrogenase (NADP+): PFLUOLIPICF715235, PFLUOLIPICF726165.
Ethanol <=> Acetaldehyde. Ethanol + NAD+ <=> Acetaldehyde + NADH + H+ (R00754, EC 1.1.1.1). Catalysed by alcohol dehydrogenase: PFLUOLIPICF718075.
Ethanol <=> Acetaldehyde. Ethanol + 2 Ferricytochrome c <=> 2 Ferrocytochrome c + Acetaldehyde + 2 H+ (R05198, EC 1.1.2.8). Catalysed by alcohol dehydrogenase (cytochrome c): PFLUOLIPICF718895, PFLUOLIPICF718920.

[Modules complete in this genome]
Glycolysis, core module involving three-carbon compounds (M00002)
Gluconeogenesis, oxaloacetate => fructose-6P (M00003)
